Lysine biosynthesis in an organism or community that the file does not name
Subsystem of SRR9275246.asm1 (Gibbons-Lab/2021_microbiome_course_data), a genome-scale metabolic model of an organism or community that the file does not name. It holds 5 reactions and 2 genes.
The model file names no subsystems; reactions are grouped by the subsystem or pathway that their identifiers have in BiGG, VMH, KEGG or MetaCyc, so a group may be only a fragment of its pathway.

- L-Glutamate + N-Acetyl-L-2-amino-6-oxopimelate <=> 2-Oxoglutarate + N6-Acetyl-LL-2,6-diaminoheptanedioate in the cytosol. E N-acetyl-L,L-diaminopimelate aminotransferase (EC 2.6.1.-), encoded by k141_7_64.
- Acetyl-CoA + 2-Oxoglutarate + H2O + 2 H+ <=> CoA + 2 Hydroxybutane 1 2 4 tricarboxylate C7H7O7 in the cytosol. AACT, no gene assigned.
- 2 Hydroxybutane 1 2 4 tricarboxylate C7H7O7 <=> Homoisocitrate C7H7O7 in the cytosol. HCITI, no gene assigned.
- Homoisocitrate C7H7O7 + NAD+ <=> 2 Oxoadipate + CO2 + 3 H+ + NADH in the cytosol. HICITD, no gene assigned.
- H2O + N6-Acetyl-LL-2,6-diaminoheptanedioate <=> LL-2,6-Diaminoheptanedioate + Acetate in the cytosol. N-acetyl-L,L-diaminopimelate deacetylase (EC 3.5.1.47), encoded by k141_10_13.

Genes: k141_7_64, k141_10_13